model_modified (SysBioChalmers/EnzymeConstrained_humanModels): Bile acid biosynthesis
Organism: Homo sapiens
127 reactions and 63 genes.

- cholesterol + H+ + NADPH + O2 → 7alpha-hydroxycholesterol + H2O + NADP+ in the endoplasmic reticulum. HMR_1581 (EC 1.14.13.17), encoded by CYP7A1. PMID 1591235, 2106520, 7288293.
- 7alpha-hydroxycholesterol + NAD+ → 7alpha-hydroxycholest-4-en-3-one + H+ + NADH in the endoplasmic reticulum. HMR_1584 (EC 1.1.1.181), encoded by HSD3B7.
- 7alpha-hydroxycholest-4-en-3-one + H+ + NADH + O2 → 7alpha,12alpha-dihydroxycholest-4-en-3-one + H2O + NAD+ in the endoplasmic reticulum. HMR_1590 (EC 1.14.13.95), encoded by CYP8B1.
- 25-hydroxycholesterol + NADP+ ⇌ 7alpha-hydroxycholest-4-en-3-one + H+ + NADPH in the endoplasmic reticulum. Cholest-5-Ene-3Beta, 7Alpha-Diol:NAD+ 3-Oxidoreductase Bile Acid Biosynthesis (EC 1.1.1.181), encoded by HSD3B7. PMID 12679481.
- 7alpha-hydroxycholesterol + NADP+ → 7alpha-hydroxycholest-4-en-3-one + H+ + NADPH in the endoplasmic reticulum. HMR_1585 (EC 1.1.1.181), encoded by HSD3B7. PMID 12679481.
- 7alpha,12alpha-dihydroxycholest-4-en-3-one + H+ + NADPH → 7alpha,12alpha-dihydroxy-5beta-cholestan-3-one + NADP+ in the cytosol. HMR_1595 (EC 1.3.1.3, 1.3.99.6), encoded by AKR1D1. PMID 7508385.
- 7alpha,12alpha-dihydroxy-5beta-cholestan-3-one + H+ + NADPH → 5beta-cholestan-3alpha,7alpha,12alpha-triol + NADP+ in the cytosol. HMR_1599 (EC 1.1.1.50, 1.1.1.213), encoded by AKR1C2 or AKR1C1 or AKR1C3. PMID 1591235, 3459552.
- 5beta-cholestan-3alpha,7alpha,12alpha-triol + H+ + NADPH + O2 → 5beta-cholestane-3alpha,7alpha,12alpha,26-tetrol + H2O + NADP+ in the cytosol. HMR_1604 (EC 1.14.13.15), encoded by CYP27A1. PMID 1591235, 271969, 4026854, 7077149.
- 5beta-cholestane-3alpha,7alpha,12alpha,26-tetrol + NAD+ → 3alpha,7alpha,12alpha-trihydroxy-5beta-cholestan-26-al + H+ + NADH in the cytosol. HMR_1608 (EC 1.14.13.15), encoded by CYP27A1. PMID 1591235, 6338006.
- 3alpha,7alpha,12alpha-trihydroxy-5beta-cholestan-26-al + H2O + NAD+ → 3alpha,7alpha,12alpha-trihydroxy-5beta-cholestanate + 2 H+ + NADH in the cytosol. HMR_1611 (EC 1.14.13.15), encoded by CYP27A1. PMID 1591235, 5723340, 5914340.
- 3alpha,7alpha,12alpha-trihydroxy-5beta-cholestanate + ATP + CoA → 25(R)THCA-CoA + AMP + PPi in the cytosol. Cholate Coenzyme A Ligase (EC 6.2.1.7), encoded by SLC27A5 or SLC27A2. PMID 10479480, 10749848, 11980911.
- 3alpha,7alpha,12alpha-trihydroxy-5beta-cholestanate + 2 H+ + NADH ⇌ H2O + NAD+ + 3alpha,7alpha,12alpha-trihydroxy-5beta-cholestan-27-al in the cytosol. Aldehyde Dehydrogenase (NAD+) (EC 1.2.1.3), encoded by ALDH9A1. PMID 1591235.
- 3alpha,7alpha,12alpha-trihydroxy-5beta-cholestan-26-al + H+ + NADH ⇌ 5beta-cholestane-3alpha,7alpha,12alpha,27-tetraol + NAD+ in the cytosol. HMR_1803 (EC 1.14.13.15), encoded by CYP27A1. PMID 9660774.
- 5beta-cholestane-3alpha,7alpha,12alpha,27-tetraol + H+ + NADPH + O2 → 5beta-cholestane-3alpha,7alpha,12alpha,27,27-pentaol + H2O + NADP+ in the cytosol. HMR_1804 (EC 1.14.13.-), encoded by CYP27A1. PMID 9210654, 9660774.
- 5beta-cholestan-3alpha,7alpha,12alpha-triol + H+ + NADPH + O2 → 5beta-cholestane-3alpha,7alpha,12alpha,26-tetrol + H2O + NADP+ in the mitochondria. HMR_1605 (EC 1.14.13.15), encoded by CYP27A1. PMID 1708392, 2019602, 9660774.
- 5beta-cholestane-3alpha,7alpha,12alpha,26-tetrol + NAD+ → 3alpha,7alpha,12alpha-trihydroxy-5beta-cholestan-26-al + H+ + NADH in the mitochondria. HMR_1609 (EC 1.14.13.15), encoded by CYP27A1.
- 3alpha,7alpha,12alpha-trihydroxy-5beta-cholestan-26-al + NADH + O2 → 3alpha,7alpha,12alpha-trihydroxy-5beta-cholestanate + H2O + NAD+ in the mitochondria. HMR_1613 (EC 1.14.13.15), encoded by CYP27A1.
- 3alpha,7alpha,12alpha-trihydroxy-5beta-cholestan-27-al + H2O + NADP+ ⇌ 3alpha,7alpha,12alpha-trihydroxy-5beta-cholestanate + 2 H+ + NADPH in the mitochondria. RE2626M, encoded by CYP27A1. PMID 9210654, 9660774.
- 3alpha,7alpha,12alpha-trihydroxy-5beta-cholestanate + 2 H+ + NADH → 3alpha,7alpha,12alpha-trihydroxy-5beta-cholestan-27-al + H2O + NAD+ in the mitochondria. Aldehyde Dehydrogenase (NAD+) (EC 1.2.1.3), encoded by ALDH2 or ALDH1B1 or ALDH7A1. PMID 1591235.
- 3alpha,7alpha,12alpha-trihydroxy-5beta-cholestan-27-al + H+ + NADH ⇌ 5beta-cholestane-3alpha,7alpha,12alpha,27-tetraol + NAD+ in the mitochondria. HMR_1806 (EC 1.14.13.15), encoded by CYP27A1. PMID 9660774.
- 5beta-cholestan-3alpha,7alpha,12alpha-triol + H+ + NADPH + O2 ⇌ 5beta-cholestane-3alpha,7alpha,12alpha,27-tetraol + H2O + NADP+ in the mitochondria. HMR_1802 (EC 1.14.13.-), encoded by CYP27A1. PMID 9660774, 9210654.
- 5beta-cholestane-3alpha,7alpha,12alpha,27-tetraol + H+ + NADPH + O2 → 5beta-cholestane-3alpha,7alpha,12alpha,27,27-pentaol + H2O + NADP+ in the mitochondria. HMR_1805 (EC 1.14.13.-), encoded by CYP27A1. PMID 9210654, 9660774.
- 3alpha,7alpha,12alpha-trihydroxy-5beta-cholestan-27-al + H2O ⇌ 5beta-cholestane-3alpha,7alpha,12alpha,27,27-pentaol in the mitochondria. Cholestanetriol 26-Monooxygenase (EC 1.14.13.15), encoded by CYP27A1. PMID 9210654, 9660774.
- 5beta-cholestane-3alpha,7alpha,12alpha,26-tetrol + NAD+ ⇌ 3alpha,7alpha,12alpha-trihydroxy-5beta-cholestan-27-al + H+ + NADH in the mitochondria. RE2625M (EC 1.14.13.67), encoded by CYP27A1. PMID 9660774.
- 3alpha,7alpha,12alpha-trihydroxy-5beta-cholestan-26-al + NADPH + O2 → 3alpha,7alpha,12alpha-trihydroxy-5beta-cholestanate + H2O + NADP+ in the mitochondria. HMR_1614 (EC 1.14.13.15), encoded by CYP27A1. PMID 1708392, 9660774.
- 5beta-cholestane-3alpha,7alpha,12alpha,26-tetrol + NADP+ → 3alpha,7alpha,12alpha-trihydroxy-5beta-cholestan-26-al + H+ + NADPH in the mitochondria. HMR_1610 (EC 1.14.13.15), encoded by CYP27A1. PMID 1708392, 9660774.
- 5beta-cholestane-3alpha,7alpha,12alpha,26-tetrol + H+ + NADPH + O2 → 5beta-cholestane-3alpha,7alpha,12alpha,27,27-pentaol + H2O + NADP+ in the mitochondria. RE3251, encoded by CYP27A1. PMID 9210654, 9660774.
- 3alpha,7alpha,12alpha-trihydroxy-5beta-cholestanate + ATP + CoA → 25(R)THCA-CoA + AMP + PPi in the endoplasmic reticulum. HMR_1624 (EC 6.2.1.7), encoded by SLC27A5 or SLC27A2. PMID 10198260, 3183523, 8301225.
- 3alpha,7alpha,12alpha-trihydroxy-5beta-cholestanate + ATP + CoA → 25(R)THCA-CoA + AMP + PPi in the peroxisome. HMR_1625 (EC 6.2.1.7), encoded by SLC27A5 or SLC27A2.
- 25(R)THCA-CoA → 25(S)THCA-CoA in the peroxisome. HMR_1632 (EC 5.1.99.4), encoded by AMACR. PMID 11864182, 11060344, 10709654.
- 25(S)THCA-CoA + FADH2 + O2 → 3alpha,7alpha,12alpha-trihydroxy-5beta-cholest-24-enoyl-CoA + FAD + 2 H2O in the peroxisome. HMR_1638 (EC 1.3.3.6, 1.17.99.-), encoded by ACOX3 or ACOX1.
- 3alpha,7alpha,12alpha-trihydroxy-5beta-cholest-24-enoyl-CoA + H2O → (24R,25R)3alpha,7alpha,12alpha,24-tetrahydroxy-5beta-cholestanoyl-CoA in the peroxisome. HMR_1642 (EC 4.2.1.107), encoded by ACAA1 and EHHADH and HSD17B4. PMID 8902629.
- (24R,25R)3alpha,7alpha,12alpha,24-tetrahydroxy-5beta-cholestanoyl-CoA + NAD+ → 3alpha,7alpha,12alpha-trihydroxy-5beta-24-oxocholestanoyl-CoA + H+ + NADH in the peroxisome. HMR_1646 (EC 1.1.1.35, 1.1.1.211), encoded by ACAA1 and EHHADH and HSD17B4. PMID 11330072.
- 3alpha,7alpha,12alpha-trihydroxy-5beta-24-oxocholestanoyl-CoA + CoA → choloyl-CoA + propanoyl-CoA in the peroxisome. HMR_1652 (EC 2.3.1.176, 2.3.1.16), encoded by ACAA1 or SCP2 or MYO5B. PMID 1121274, 11356164, 6378901.
- choloyl-CoA + H2O → cholate + CoA + H+ in the peroxisome. HMR_1663 (EC 3.1.2.27), encoded by ACOT8. PMID 11454857, 10944470, 10817395, 11673457.
- 3alpha,7alpha,12alpha-trihydroxy-5beta-cholest-24-enoyl-CoA + H+ + NADPH + O2 → 3alpha,7alpha,12alpha-trihydroxy-5beta-24-oxocholestanoyl-CoA + H2O + NADP+ in the peroxisome. Hydroxysteroid (17-Beta) Dehydrogenase 4 (EC 3.10.1.1), encoded by HSD17B4.
- 25(S)THCA-CoA + O2 → 3alpha,7alpha,12alpha-trihydroxy-5beta-cholest-24-enoyl-CoA + H2O2 in the peroxisome. HMR_1639 (EC 1.3.3.6, 1.17.99.-), encoded by ACOX3 or ACOX1. PMID 11356170, 8943006.
- 25(R)THCA-CoA → 25(S)THCA-CoA in the mitochondria. Alpha-Methylacyl Coenzyme A Racemase (EC 5.1.99.4), encoded by AMACR. PMID 11864182, 11060344, 10709654.
- 25(S)THCA-CoA + O2 → 3alpha,7alpha,12alpha-trihydroxy-5beta-cholest-24-enoyl-CoA + H2O2 in the mitochondria. Acyl Coenzyme A Oxidase (EC 1.3.3.6, 1.17.99.-), encoded by ACOX3 or ACOX1. PMID 10709654.
- 3alpha,7alpha,12alpha-trihydroxy-5beta-24-oxocholestanoyl-CoA + CoA → choloyl-CoA + propanoyl-CoA in the mitochondria. Propanoyl Coenzyme A C-Acyltransferase (EC 2.3.1.176, 2.3.1.16), encoded by ACAA1 or SCP2 or MYO5B. PMID 1121274, 11356164, 6378901.
- choloyl-CoA + H2O → cholate + CoA + H+ in the mitochondria. HMR_1662 (EC 3.1.2.27), encoded by ACOT8. PMID 11454857, 10944470, 10817395, 11673457.
- H2O + propanoyl-CoA → CoA + H+ + propanoate in the mitochondria. HMR_3799 (EC 3.1.2.2), encoded by ACOT7 or ACOT2 or ACOT1. PMID 11013297.
- ATP [cytosol] + choloyl-CoA [cytosol] + H2O [cytosol] → ADP [cytosol] + choloyl-CoA [peroxisome] + Pi [cytosol]. HMR_1659, encoded by IDH3G or ABCD1 or SLC6A8 or SSR4 or BCAP31 or PLXNB3 or L1CAM. PMID 18619829.
- choloyl-CoA + H2O → cholate + CoA + H+ in the cytosol. HMR_1660 (EC 3.1.2.27), encoded by ACOT8. PMID 10884298.
- cholate + H2O + NADP+ → 3alpha,12alpha-dihydroxy-5beta-cholanate + H+ + NADPH + O2 in the cytosol. HMR_1830 (EC 1.14.13.17), encoded by CYP7A1. PMID 12393855, 11344576.
- 3alpha,12alpha-dihydroxy-5beta-cholanate + ATP + CoA ⇌ AMP + deoxycholoyl-CoA + PPi in the cytosol. HMR_1832 (EC 6.2.1.7), encoded by SLC27A5 or SLC27A2. PMID 6639941.
- 3alpha,12alpha-dihydroxy-5beta-cholanate + UDP-glucuronate → UDP + Deoxycholic acid-24glucuronide, CDA-24G in the cytosol. UDP-Glucuronosyltransferase (UGT) cytosolic (deoxycholic acid) (EC 2.4.1.17), encoded by UGT2B7. PMID 23756265, 21995321.
- 3alpha,12alpha-dihydroxy-5beta-cholanate + UDP-glucuronate → UDP + Deoxycholic acid-3glucuronide, CDA-3G in the cytosol. UDP-Glucuronosyltransferase (UGT) cytosolic (deoxycholic acid) (EC 2.4.1.17), encoded by UGT2B7. PMID 23756265, 21995321.
- cholate + UDP-glucuronate → UDP + Cholic acid-24glucuronide, CA-24G in the cytosol. UDP-Glucuronosyltransferase (UGT) cytosolic (cholic acid) (EC 2.4.1.17), encoded by UGT2A1. PMID 10529008, 8244999, 21995321, 23756265.
- 7alpha-hydroxycholest-4-en-3-one + H+ + NADPH → 7alpha-hydroxy-5beta-cholestan-3-one + NADP+ in the cytosol. HMR_1673 (EC 1.3.1.3, 1.3.99.6), encoded by AKR1D1. PMID 7508385.
- 7alpha-hydroxy-5beta-cholestan-3-one + H+ + NADPH → 5beta-cholestane-3alpha,7alpha-diol + NADP+ in the cytosol. HMR_1676 (EC 1.1.1.213, 1.1.1.50), encoded by AKR1C2 or AKR1C1 or AKR1C3. PMID 1554355, 1591235, 3459552.
- 5beta-cholestane-3alpha,7alpha-diol + H+ + NADPH + O2 → 5beta-cholestane-3alpha,7alpha,26-triol + H2O + NADP+ in the cytosol. Cholestanetriol 26-Monooxygenase (EC 1.14.13.15), encoded by CYP27A1. PMID 1708392, 2019602, 9660774.
- 3alpha,7alpha-dihydroxy-5beta-cholestan-26-al + H+ + NADH ⇌ 5beta-cholestane-3alpha,7alpha,26-triol + NAD+ in the cytosol. HMR_1684 (EC 1.1.1.1), encoded by ADHFE1 or ADH5. PMID 5487878, 6338006, 6379302.
- 5beta-cholestane-3alpha,7alpha-diol + H+ + NADPH + O2 → 5beta-cholestane-3alpha,7alpha,26-triol + H2O + NADP+ in the mitochondria. HMR_1682 (EC 1.14.13.15), encoded by CYP27A1. PMID 1708392, 2019602, 9660774.
- 5beta-cholestane-3alpha,7alpha,26-triol + NADP+ → 3alpha,7alpha-dihydroxy-5beta-cholestan-26-al + H+ + NADPH in the mitochondria. Cholestanetriol 26-Monooxygenase (EC 1.14.13.15), encoded by CYP27A1. PMID 1708392, 9660774.
- 3alpha,7alpha-dihydroxy-5beta-cholestan-26-al + NADPH + O2 → 3alpha,7alpha-dihydroxy-5beta-cholestanate + H2O + NADP+ in the mitochondria. HMR_1693 (EC 1.14.13.15), encoded by CYP27A1. PMID 1708392, 9660774.
- 3alpha,7alpha-dihydroxy-5beta-cholestan-26-al + H2O + NADP+ ⇌ 3alpha,7alpha-dihydroxy-5beta-cholestanate + 2 H+ + NADPH in the mitochondria. RE1807 (EC 1.14.13.67), encoded by CYP27A1. PMID 9660774.
- 5beta-cholestane-3alpha,7alpha,26-triol + NAD+ ⇌ 3alpha,7alpha-dihydroxy-5beta-cholestan-26-al + H+ + NADH in the mitochondria. RE1804M (EC 1.5.3.11), encoded by CYP27A1. PMID 9660774.
- 5beta-cholestane-3alpha,7alpha,26-triol + H+ + NADPH + O2 → 3alpha,7alpha-dihydroxy-5beta-cholestan-26-al + 2 H2O + NADP+ in the mitochondria. 5-Beta-Cytochrome P450, Family 27, Subfamily A, Polypeptide 1 (EC 1.14.13.15), encoded by CYP27A1.
- 5beta-cholestane-3alpha,7alpha-diol + H+ + NADPH + O2 → 5beta-cholestane-3alpha,7alpha,27-triol + H2O + NADP+ in the mitochondria. HMR_1687 (EC 1.14.13.15), encoded by CYP27A1. PMID 11454857.
- 5beta-cholestane-3alpha,7alpha,27-triol + NAD+ → 3alpha,7alpha-dihydroxy-5beta-cholestan-27-al + H+ + NADH in the mitochondria. HMR_1689 (EC 1.14.13.15), encoded by CYP27A1. PMID 9660774.
- 3alpha,7alpha-dihydroxy-5beta-cholestan-27-al + H2O + NADP+ → 3alpha,7alpha-dihydroxy-5beta-cholestanate + H+ + NADPH in the mitochondria. HMR_1691 (EC 1.14.13.15), encoded by CYP27A1. PMID 9660774.
- 3alpha,7alpha-dihydroxy-5beta-cholestan-26-al + H2O + NAD+ ⇌ 3alpha,7alpha-dihydroxy-5beta-cholestanate + 2 H+ + NADH in the cytosol. HMR_1692 (EC 1.2.1.3), encoded by ALDH3A2 or ALDH2 or ALDH1B1 or ALDH9A1 or ALDH7A1. PMID 11182138, 8155713, 9538213.
- 3alpha,7alpha-dihydroxy-5beta-cholestanate + ATP + CoA → 25(R)DHCA-CoA + AMP + PPi in the cytosol. HMR_1697 (EC 6.2.1.28, 6.2.1.7), encoded by SLC27A5 or SLC27A2. PMID 10479480, 10749848, 11980911.
- 3alpha,7alpha-dihydroxy-5beta-cholestanate + ATP + CoA → 25(R)DHCA-CoA + AMP + PPi in the endoplasmic reticulum. HMR_1699 (EC 6.2.1.28, 6.2.1.7), encoded by SLC27A5 or SLC27A2. PMID 10198260, 12543708, 3183523.
- 3alpha,7alpha-dihydroxy-5beta-cholestanate + ATP + CoA → 25(R)DHCA-CoA + AMP + PPi in the peroxisome. HMR_1700 (EC 6.2.1.28, 6.2.1.7), encoded by SLC27A5 or SLC27A2. PMID 10198260, 12543708, 3183523.
- 25(R)DHCA-CoA ⇌ 25(S)DHCA-CoA in the peroxisome. HMR_1703 (EC 5.1.99.4), encoded by AMACR. PMID 7649182, 11060344, 10655068.
- 25(S)DHCA-CoA + O2 → 3alpha,7alpha-dihydroxy-5beta-cholest-24-enoyl-CoA + H2O2 in the peroxisome. HMR_1704 (EC 1.17.99.3), encoded by ACOX2. PMID 8943006, 8387517.
- 3alpha,7alpha-dihydroxy-5beta-cholest-24-enoyl-CoA + H2O → (24R,25R)3alpha,7alpha,24-trihydroxy-5beta-cholestanoyl-CoA in the peroxisome. 3Alpha, 7Alpha, 12Alpha-Trihydroxy-5Beta-Cholest-24-Enoyl Coenzyme A Hydratase (EC 4.2.1.107), encoded by ACAA1 and EHHADH and HSD17B4. PMID 8902629.
- (24R,25R)3alpha,7alpha,24-trihydroxy-5beta-cholestanoyl-CoA + NAD+ → 3alpha,7alpha-dihydroxy-24-oxo-5beta-cholestanoyl coa + H+ + NADH in the peroxisome. HMR_1708 (EC 4.2.1.107), encoded by ACAA1 and EHHADH and HSD17B4. PMID 8902629.
- 3alpha,7alpha-dihydroxy-24-oxo-5beta-cholestanoyl coa + CoA → chenodeoxycholoyl-CoA + propanoyl-CoA in the peroxisome. HMR_1710 (EC 2.3.1.176, 2.3.1.154), encoded by ACAA1 or SCP2 or MYO5B. PMID 1703300, 10706581.
- (24R,25R)3alpha,7alpha,24-trihydroxy-5beta-cholestanoyl-CoA + 2 H+ + 2 NADPH + O2 → 3alpha,7alpha-dihydroxy-5beta-cholest-24-enoyl-CoA + 3 H2O + 2 NADP+ in the peroxisome. Hydroxysteroid (17-Beta) Dehydrogenase 4, encoded by HSD17B4.
- 3alpha,7alpha-dihydroxy-5beta-cholest-24-enoyl-CoA + FADH2 + 0.5 O2 → (24R,25R)3alpha,7alpha,24-trihydroxy-5beta-cholestanoyl-CoA + FAD in the peroxisome. Acyl-Coenzyme A Oxidase 2, Branched Chain (EC 1.3.3.6), encoded by ACOX2. PMID 11181649.
- 7 3alpha,7alpha-dihydroxy-5beta-cholest-24-enoyl-CoA + 3 CO2 + 8 CoA + 2 H2O → 8 propanoyl-CoA + 7 Chenodeoxyglycocholoyl Coenzyme A in the peroxisome. Peroxisomal Thiolase 2 (EC 2.7.7.4), encoded by SCP2. PMID 1703300.
- 25(R)DHCA-CoA + 0.5 O2 → 3alpha,7alpha-dihydroxy-5beta-cholest-24-enoyl-CoA + H2O in the peroxisome. Alpha-Methylacyl Coenzyme A Racemase (Reductase) (EC 5.1.99.4), encoded by AMACR.
- 25(R)DHCA-CoA + CoA + O2 → chenodeoxycholoyl-CoA + H2O + propanoyl-CoA in the peroxisome. Propionyl Coenzyme A C2-Trimethyltridecanoyltransferase (EC 2.3.1.154), encoded by SCP2. PMID 10706581.
- chenodeoxycholoyl-CoA + H2O → chenodiol + CoA + H+ in the cytosol. HMR_1718 (EC 3.1.2.2), encoded by ACOT7 or ACOT2 or ACOT1. PMID 11673457, 11454857, 10944470, 10817395.
- AMP + chenodeoxycholoyl-CoA + PPi ⇌ ATP + chenodiol + CoA in the cytosol. HMR_1726 (EC 6.2.1.7), encoded by SLC27A5 or SLC27A2. PMID 10749848, 10884298, 15026425, 438652, 6173037.
- AMP + chenodeoxycholoyl-CoA + PPi ⇌ ATP + chenodiol + CoA in the endoplasmic reticulum. HMR_1727 (EC 6.2.1.7), encoded by SLC27A5 or SLC27A2. PMID 10749848, 10884298, 15026425, 438652, 6173037.
- cholest-5-ene-3beta,7alpha,24(S)-triol + NAD+ → 4-cholesten-7alpha,24(S)-diol-3-one + H+ + NADH in the cytosol. Cholest-5-Ene-3Beta, 7Alpha-Diol 3Beta-Dehydrogenase (EC 1.1.1.181), encoded by HSD3B7. PMID 12679481, 11067870.
- 4-cholesten-7alpha,24(S)-diol-3-one + H+ + NADPH + O2 → 4-cholesten-7alpha,12alpha,24(S)-triol-3-one + H2O + NADP+ in the cytosol. 7Alpha-Hydroxycholest-4-En-3-One 12Alpha-Hydroxylase (EC 1.14.13.95), encoded by CYP8B1. PMID 10051404.
- 4-cholesten-7alpha,12alpha,24(S)-triol-3-one + H+ + NADPH → 5beta-cholestan-7alpha,12alpha,24(S)-triol-3-one + NADP+ in the cytosol. Delta4-3-Oxosteroid 5Beta-Reductase (EC 1.3.1.3), encoded by AKR1D1. PMID 7508385.
- 5beta-cholestan-7alpha,12alpha,24(S)-triol-3-one + H+ + NADPH → 5beta-cholestan-3alpha,7alpha,12alpha,24(S)-tetrol + NADP+ in the cytosol. 3Alpha-Hydroxysteroid 3-Dehydrogenase (Si-Specific) (EC 1.1.1.50), encoded by AKR1C4. PMID 11158055.
- 4-cholesten-7alpha,24(S)-diol-3-one + H+ + NADPH → 5beta-cholestan-7alpha,24(S)-diol-3-one + NADP+ in the cytosol. Delta4-3-Oxosteroid 5Beta-Reductase (EC 1.3.1.3), encoded by AKR1D1. PMID 7508385.
- 5beta-cholestan-7alpha,24(S)-diol-3-one + H+ + NADPH → 5beta-cholestan-3alpha,7alpha,24(S)-triol + NADP+ in the cytosol. 3Alpha-Hydroxysteroid 3-Dehydrogenase (Si-Specific) (EC 1.1.1.50), encoded by AKR1C4. PMID 11158055.
- 5beta-cholestan-3alpha,7alpha,12alpha,24(S)-tetrol + H+ + NADPH + O2 → 5beta-cholestan-3alpha,7alpha,12alpha,24(S),27-pentol + H2O + NADP+ in the mitochondria. Cholestanetriol 26-Monooxygenase (EC 1.14.13.15), encoded by CYP27A1. PMID 1708392, 2019602, 9660774.
- 5beta-cholestan-3alpha,7alpha,12alpha,24(S),27-pentol + NADPH + O2 → 3alpha,7alpha,12alpha,24(S)-tetrahydroxy-5beta-cholestan-27-al + H+ + H2O + NADP+ in the mitochondria. Cholestanetriol 26-Monooxygenase (EC 1.14.13.15), encoded by CYP27A1. PMID 1708392, 9660774.
- 3alpha,7alpha,12alpha,24(S)-tetrahydroxy-5beta-cholestan-27-al + 3 H+ + NADPH + O2 → H2O + NADP+ + tetraHCA in the mitochondria. Cholestanetriol 26-Monooxygenase (EC 1.14.13.15), encoded by CYP27A1. PMID 1708392, 9660774.
- 5beta-cholestan-3alpha,7alpha,24(S)-triol + H+ + NADPH + O2 → 5beta-cholestan-3alpha,7alpha,24(S),27-tetrol + H2O + NADP+ in the mitochondria. Cholestanetriol 26-Monooxygenase (EC 1.14.13.15), encoded by CYP27A1. PMID 1708392, 2019602, 9660774.
- 5beta-cholestan-3alpha,7alpha,24(S),27-tetrol + NADPH + O2 → 3alpha,7alpha,24(S)-trihydroxy-5beta-cholestan-27-al + H+ + H2O + NADP+ in the mitochondria. Cholestanetriol 26-Monooxygenase (EC 1.14.13.15), encoded by CYP27A1. PMID 1708392, 9660774.
- 3alpha,7alpha,24(S)-trihydroxy-5beta-cholestan-27-al + NADPH + O2 → 3,7,24THCA + H2O + NADP+ in the mitochondria. Cholestanetriol 26-Monooxygenase (EC 1.14.13.15), encoded by CYP27A1. PMID 1708392, 9660774.
- ATP + CoA + tetraHCA → 25(R)TetraHCA-CoA + AMP + H2O + PPi in the cytosol. Cholate Coenzyme A Ligase (EC 6.2.1.7), encoded by SLC27A5 or SLC27A2. PMID 10479480, 10749848, 11980911.
- 3,7,24THCA + ATP + CoA + 2 H+ → 3,7,24THCA-CoA + AMP + H2O + PPi in the cytosol. Cholate Coenzyme A Ligase (EC 6.2.1.7), encoded by SLC27A5 or SLC27A2. PMID 10479480, 10749848, 11980911.
- 25(R)TetraHCA-CoA → (24R,25R)3alpha,7alpha,12alpha,24-tetrahydroxy-5beta-cholestanoyl-CoA in the peroxisome. Alpha-Methylacyl Coenzyme A Racemase (EC 5.1.99.4), encoded by AMACR. PMID 7649182, 11060344, 10655068.
- 3,7,24THCA-CoA → (24R,25R)3alpha,7alpha,24-trihydroxy-5beta-cholestanoyl-CoA in the peroxisome. Alpha-Methylacyl Coenzyme A Racemase (EC 5.1.99.4), encoded by AMACR. PMID 7649182, 11060344, 10655068.
- cholesterol + H+ + NADPH + O2 → 27-hydroxycholesterol + H2O + NADP+ in the mitochondria. Cholestanetriol 26-Monooxygenase (EC 1.14.13.15), encoded by CYP27A1. PMID 1708392.
- 7alpha,25-dihydroxy-4-cholesten-3-one + H+ + NADH ⇌ cholest-5-ene-3beta,7alpha,25-triol + NAD+ in the endoplasmic reticulum. HMR_1778, encoded by HSD3B7.
- cholesterol + H+ + NADPH + O2 → 26-hydroxycholesterol + H2O + NADP+ in the mitochondria. HMR_1784 (EC 1.14.99.38), encoded by CH25H. PMID 9852097.
- 26-hydroxycholesterol + NADP+ ⇌ 3beta-hydroxy-5-cholestenal + H+ + NADPH in the mitochondria. HMR_1790 (EC 1.14.13.15), encoded by CYP27A1. PMID 9660774.
- 3beta-hydroxy-5-cholestenal + H2O + NADP+ ⇌ 3beta-hydroxy-5-cholestene-27-oate + 2 H+ + NADPH in the mitochondria. HMR_1792 (EC 1.14.13.15), encoded by CYP27A1. PMID 9660774.
- 3beta-hydroxy-5-cholestene-27-oate + H+ + NADPH + O2 → 3beta,7alpha-dihydroxy-5-cholestenoate + H2O + NADP+ in the mitochondria. HMR_1794 (EC 1.14.13.15), encoded by CYP27A1. PMID 9660774.
- 3beta,7alpha-dihydroxy-5-cholestenoate + NADP+ → 7alpha-hydroxy-3-oxo-4-cholestenoic acid + H+ + NADPH in the mitochondria. HMR_1796 (EC 1.14.13.15), encoded by CYP27A1. PMID 9660774.
- 26-hydroxycholesterol + H+ + NADPH + O2 → cholest-5-ene-3beta,7alpha,27-triol + H2O + NADP+ in the mitochondria. HMR_1798 (EC 1.14.13.-), encoded by CYP27A1. PMID 11181760, 11067870, 11454857.
- cholest-5-ene-3beta,7alpha,27-triol + NADPH + O2 → 3beta,7alpha-dihydroxy-5-cholestenoate + H+ + H2O + NADP+ in the mitochondria. HMR_1800 (EC 1.14.13.15), encoded by CYP27A1. PMID 9660774.
- cholesterol + H+ + NADPH + O2 → 26-hydroxycholesterol + H2O + NADP+ in the cytosol. Cholesterol 25-Hydroxylase (EC 1.14.99.38), encoded by CH25H. PMID 9852097.
- 26-hydroxycholesterol + H+ + NADPH + O2 → cholest-5-ene-3beta,7alpha,27-triol + H2O + NADP+ in the cytosol. HMR_1797 (EC 1.14.13.-), encoded by CYP27A1. PMID 11181760, 11067870, 11454857.
- cholest-5-ene-3beta,7alpha,27-triol + NAD+ → 4-cholesten-7alpha,27-diol-3-one + H+ + NADH in the cytosol. Cholest-5-Ene-3Beta, 7Alpha-Diol 3Beta-Dehydrogenase (EC 1.1.1.181), encoded by HSD3B7. PMID 12679481, 11067870.
- 5beta-cholestan-3alpha,7alpha,12alpha-triol + H+ + NADPH + O2 → 5beta-cholestane-3alpha,7alpha,12alpha,25-tetrol + H2O + NADP+ in the endoplasmic reticulum. HMR_1810 (EC 1.14.13.67), encoded by CYP3A4. PMID 11454857, 9931427, 10706592.
- 5beta-cholestane-3alpha,7alpha,12alpha,25-tetrol + H+ + NADPH + O2 → 5beta-cholestane-3alpha,7alpha,12alpha,24s,25-pentol + H2O + NADP+ in the endoplasmic reticulum. HMR_1811 (EC 1.14.13.15), encoded by CYP27A1. PMID 11454857.
- 3alpha,7alpha,12alpha,25-tetrahydroxy-5beta-cholestane-24-one + H+ + NADPH ⇌ 5beta-cholestane-3alpha,7alpha,12alpha,24s,25-pentol + NADP+ in the endoplasmic reticulum. HMR_1813 (EC 1.1.1.-), encoded by HSD17B14 or HSD3B7 or DHRS2 or HTATIP2 or RDH10 or CBR4 or CTBP1 or RDH13 or BDH2 or HSD11B1L or WWOX or AKR1C1 or ADH5 or AKR1B10 or HSD17B11 or HSD17B8 or RDH14. PMID 9931427, 10706592.
- 3alpha,12alpha-dihydroxy-5beta-cholanate + ATP + CoA ⇌ AMP + deoxycholoyl-CoA + PPi in the endoplasmic reticulum. HMR_1833 (EC 6.2.1.7), encoded by SLC27A5 or SLC27A2. PMID 6639941.
- cysteine + O2 → 3-sulfinoalanine + 2 H+ in the cytosol. HMR_3908 (EC 1.13.11.20), encoded by CDO1. PMID 7524679.
- 3-sulfinoalanine + 2 H+ → CO2 + hypotaurine in the cytosol. HMR_3910 (EC 4.1.1.15, 4.1.1.29), encoded by GAD1 or CSAD. PMID 1516767, 6128735, 6956856.
- H+ + NADH + taurine ⇌ H2O + hypotaurine + NAD+ in the cytosol. HMR_3911 (EC 1.8.1.3), no gene assigned. PMID 13979247, 16680556, 7295801.
- cysteamine + O2 ⇌ H+ + hypotaurine in the cytosol. HMR_4679 (EC 1.13.11.19), encoded by ADO. PMID 17153586, 17581819, 3657558.
- H+ + L-cysteate → CO2 + taurine in the cytosol. HMR_8065 (EC 4.1.1.15, 4.1.1.29), encoded by GAD1 or CSAD.
- H+ + NADPH + O2 + Chenodeoxycholate → 2 H2O + NADP+ + 7-Ketolithocholate in the cytosol. Formation of 7-Ketolithocholate, no gene assigned. PMID 11344576, 6631218.
- ATP [cytosol] + H2O [cytosol] + tauroursodeoxycholate [cytosol] → ADP [cytosol] + H+ [cytosol] + Pi [cytosol] + tauroursodeoxycholate [extracellular]. Transport of Bile Acid, Tauroursodeoxycholate, Active Transport, encoded by ABCC3. PMID 19498215.
- ATP [cytosol] + glycoursodeoxycholate [cytosol] + H2O [cytosol] → ADP [cytosol] + glycoursodeoxycholate [extracellular] + H+ [cytosol] + Pi [cytosol]. Transport of Bile Acid, Glycoursodeoxycholate, Active Transport, encoded by ABCC3. PMID 19498215.
- UDP-glucuronate + Chenodeoxycholate → UDP + Chenodeoxycholic acid-24glucuronide, CDCA-24G in the cytosol. UDP-Glucuronosyltransferase (UGT) cytosolic (chenodeoxycholic acid) (EC 2.4.1.17), encoded by UGT2A3. PMID 17058234, 23756265, 25210150.
- UDP-glucuronate + Chenodeoxycholate → UDP + Chenodeoxycholic acid-3glucuronide, CDCA-3G in the cytosol. UDP-Glucuronosyltransferase (UGT) cytosolic (chenodeoxycholic acid) (EC 2.4.1.17), encoded by UGT2A3. PMID 17058234, 23756265, 25210150, 16749861, 10529008.
- UDP-glucuronate + Hyocholic acid; gamma-Muricholate → UDP + Hyocholic acid-24glucuronide, HCA-24G in the cytosol. UDP-Glucuronosyltransferase (UGT) cytosolic (hyocholic acid) (EC 2.4.1.17), encoded by UGT2A3. PMID 10529008, 8244999, 21995321, 23756265.
- UDP-glucuronate + Hyocholic acid; gamma-Muricholate → UDP + Hyocholic acid-6glucuronide, HCA-6G in the cytosol. UDP-Glucuronosyltransferase (UGT) cytosolic (hyocholic acid) (EC 2.4.1.17), encoded by UGT2B4. PMID 10529008, 8244999, 23756265.
- hyodeoxycholate + UDP-glucuronate → H+ + UDP + Hyodeoxycholic acid-24glucuronide, HDCA-24G in the cytosol. UDP-Glucuronosyltransferase (UGT) cytosolic (hyodeoxycholic acid) (EC 2.4.1.17), encoded by UGT2A3. PMID 10529008, 8244999, 21995321, 23756265.
- hyodeoxycholate + UDP-glucuronate → H+ + UDP + Hyodeoxycholic acid-6glucuronide, HDCA-6G in the cytosol. UDP-Glucuronosyltransferase (UGT) cytosolic (hyodeoxycholic acid) (EC 2.4.1.17), encoded by UGT2A3. PMID 10529008, 8244999, 23756265.
- lithocholate + UDP-glucuronate → UDP + Lithocholic acid-24glucuronide, CDCA-24G in the cytosol. UDP-Glucuronosyltransferase (UGT) cytosolic (lithocholic acid) (EC 2.4.1.17), encoded by UGT2A3. PMID 17058234, 23756265, 25210150.
- lithocholate + UDP-glucuronate → UDP + Lithocholic acid-3glucuronide, CDCA-3G in the cytosol. UDP-Glucuronosyltransferase (UGT) cytosolic (lithocholic acid) (EC 2.4.1.17), encoded by UGT2A3. PMID 17058234, 23756265, 25210150, 16749861, 10529008, 21995321.